One subsystem of Oribacterium_sp._P6A1_[OrispP6A1_FD]-draft (thh32/MiMiC2), a genome-scale metabolic model of Oribacterium sp. P6A1: 19 reactions and 3 genes.

1. (3R)-3-Hydroxypalmitoyl-[acyl-carrier-protein]:NADP+ oxidoreductase, EC 1.1.1.100
   NADP + R-3-hydroxypalmitoyl-acyl-carrierprotein- <-> H+ + NADPH + 3-oxohexadecanoyl-acp  (cytosol)
   Genes: scaffold00056_6120_6848

2. (3R)-3-Hydroxyhexanoyl-[acyl-carrier-protein]:NADP+ oxidoreductase, EC 1.1.1.100
   NADP + D-3-Hydroxyhexanoyl-[acp] <-> H+ + NADPH + 3-Oxohexanoyl-[acp]  (cytosol)
   Genes: scaffold00056_6120_6848

3. (3R)-3-Hydroxybutanoyl-[acyl-carrier protein]:NADP+ oxidoreductase, EC 1.1.1.100
   NADP + (R)-3-Hydroxybutanoyl-[acyl-carrier protein] <-> H+ + NADPH + Acetoacetyl-ACP  (cytosol)
   Genes: scaffold00056_6120_6848

4. (3R)-3-Hydroxydodecanoyl-[acyl-carrier-protein]:NADP+ oxidoreductase, EC 1.1.1.100
   NADP + D-3-Hydroxydodecanoyl-[acp] <-> H+ + NADPH + 3-oxododecanoyl-acp  (cytosol)
   Genes: scaffold00056_6120_6848

5. (3R)-3-Hydroxyoctanoyl-[acyl-carrier-protein]:NADP+ oxidoreductase, EC 1.1.1.100
   NADP + (R)-3-Hydroxyoctanoyl-[acyl-carrier protein] <-> H+ + NADPH + 3-oxooctanoyl-acp  (cytosol)
   Genes: scaffold00056_6120_6848

6. (3R)-3-Hydroxytetradecanoyl-[acyl-carrier-protein]:NADP+ oxidoreductase, EC 1.1.1.100
   NADP + HMA <-> H+ + NADPH + 3-oxotetradecanoyl-acp  (cytosol)
   Genes: scaffold00056_6120_6848

7. Octanoyl-[acyl-carrier protein]:malonyl-[acyl-carrier-protein] C-acyltransferase (decarboxylating), EC 2.3.1.179, 2.3.1.41
   H+ + Octanoyl-ACP + Malonyl-acyl-carrierprotein- -> CO2 + 3-oxodecanoyl-acp + ACP  (cytosol)
   Genes: scaffold00004_110_1354 or scaffold00056_2963_3994

8. (3R)-3-Hydroxydecanoyl-[acyl-carrier-protein]:NADP+ oxidoreductase, EC 1.1.1.100
   H+ + NADPH + 3-oxodecanoyl-acp -> NADP + (R)-3-Hydroxydecanoyl-[acyl-carrier protein]  (cytosol)
   Genes: scaffold00056_6120_6848

9. Tetradecanoyl-[acyl-carrier protein]:malonyl-[acyl-carrier-protein] C-acyltransferase (decarboxylating), EC 2.3.1.179, 2.3.1.41
   H+ + Malonyl-acyl-carrierprotein- + Myristoyl-ACP -> CO2 + 3-oxohexadecanoyl-acp + ACP  (cytosol)
   Genes: scaffold00004_110_1354 or scaffold00056_2963_3994

10. dodecanoyl-[acyl-carrier-protein]:malonyl-[acyl-carrier-protein] C-acyltransferase (decarboxylating), EC 2.3.1.179, 2.3.1.41
   H+ + Malonyl-acyl-carrierprotein- + Dodecanoyl-ACP -> CO2 + 3-oxotetradecanoyl-acp + ACP  (cytosol)
   Genes: scaffold00004_110_1354 or scaffold00056_2963_3994

11. butyryl-[acyl-carrier protein]:malonyl-[acyl-carrier-protein] C-acyltransferase (decarboxylating), EC 2.3.1.179, 2.3.1.41
   H+ + Malonyl-acyl-carrierprotein- + Butyryl-ACP -> CO2 + 3-Oxohexanoyl-[acp] + ACP  (cytosol)
   Genes: scaffold00004_110_1354 or scaffold00056_2963_3994

12. Acyl-[acyl-carrier-protein]:malonyl-[acyl-carrier-protein] C-acyltransferase (decarboxylating), EC 2.3.1.179, 2.3.1.41
   H+ + Malonyl-acyl-carrierprotein- + Acetyl-ACP -> CO2 + Acetoacetyl-ACP + ACP  (cytosol)
   Genes: scaffold00004_110_1354 or scaffold00056_2963_3994

13. Decanoyl-[acyl-carrier protein]:malonyl-[acyl-carrier-protein] C-acyltransferase (decarboxylating), EC 2.3.1.179, 2.3.1.41
   H+ + Malonyl-acyl-carrierprotein- + Decanoyl-ACP -> CO2 + 3-oxododecanoyl-acp + ACP  (cytosol)
   Genes: scaffold00004_110_1354 or scaffold00056_2963_3994

14. hexanoyl-[acyl-carrier protein]:malonyl-[acyl-carrier-protein] C-acyltransferase (decarboxylating), EC 2.3.1.179, 2.3.1.41
   H+ + Malonyl-acyl-carrierprotein- + Hexanoyl-ACP -> CO2 + 3-oxooctanoyl-acp + ACP  (cytosol)
   Genes: scaffold00004_110_1354 or scaffold00056_2963_3994

15. 3-oxoacyl-[acyl-carrier-protein] reductase (n-C12:1), EC 1.1.1.100
   H+ + NADPH + 3-oxo-cis-dodec-5-enoyl-[acyl-carrier protein] <-> NADP + (R)-3-hydroxy-cis-dodec-5-enoyl-[acyl-carrier protein]  (cytosol)
   Genes: scaffold00056_6120_6848

16. 3-oxoacyl-[acyl-carrier-protein] reductase (n-C14:1), EC 1.1.1.100
   H+ + NADPH + 3-oxo-cis-myristol-7-eoyl-[acyl-carrier protein] <-> NADP + (R)-3-hydroxy-cis-myristol-7-eoyl-[acyl-carrier protein]  (cytosol)
   Genes: scaffold00056_6120_6848

17. 3-oxoacyl-[acyl-carrier-protein] reductase (n-C16:1), EC 1.1.1.100
   H+ + NADPH + 3-oxo-cis-palm-9-eoyl-[acyl-carrier protein] <-> NADP + (R)-3-hydroxy-cis-palm-9-eoyl-[acyl-carrier protein]  (cytosol)
   Genes: scaffold00056_6120_6848

18. 3-oxoacyl-[acyl-carrier-protein] reductase (n-C18:0), EC 1.1.1.100
   H+ + NADPH + 3-Oxooctadecanoyl-[acyl-carrier protein] <-> NADP + R-3-Hydroxyoctadecanoyl-acyl-carrierprotein-  (cytosol)
   Genes: scaffold00056_6120_6848

19. 3-oxoacyl-[acyl-carrier-protein] reductase (n-C18:1), EC 1.1.1.100
   H+ + NADPH + 3-oxo-cis-vacc-11-enoyl-[acyl-carrier protein] <-> NADP + (R)-3-hydroxy-cis-vacc-11-enoyl-[acyl-carrier protein]  (cytosol)
   Genes: scaffold00056_6120_6848

Subsystem: petroselinate biosynthesis